KBase model GCF_000009905.1: Amino sugar and nucleotide sugar metabolism
Organism: Symbiobacterium thermophilum IAM 14863
11 reactions and 20 genes.
The model file names no subsystems; reactions are grouped by the subsystem or pathway that their identifiers have in BiGG, VMH, KEGG or MetaCyc, so a group may be only a fragment of its pathway.

- H2O + N-Acetyl-D-glucosamine 6-phosphate <=> Acetate + D-Glucosamine phosphate in the cytosol. N-Acetyl-D-glucosamine-6-phosphate amidohydrolase (EC 3.5.1.25), encoded by STH_RS03115 and STH_RS09730 and STH_RS06530.
- H2O + D-Glucosamine phosphate => NH3 + D-fructose-6-phosphate in the cytosol. D-glucosamine-6-phosphate aminohydrolase (ketol isomerizing) (EC 3.5.99.6), encoded by STH_RS03120 or STH_RS06525.
- D-Glucosamine1-phosphate <=> D-Glucosamine phosphate in the cytosol. D-Glucosamine 1-phosphate 1,6-phosphomutase (EC 5.4.2.10), encoded by STH_RS01010.
- NADP + UDP-MurNAc <=> NADPH + H+ + UDP-N-acetylglucosamine enolpyruvate in the cytosol. UDP-N-acetylmuramate:NADP+ oxidoreductase (EC 1.1.1.158, 1.3.1.98), encoded by STH_RS03545 and STH_RS06180.
- UDP-N-acetylglucosamine + Phosphoenolpyruvate <=> Phosphate + UDP-N-acetylglucosamine enolpyruvate in the cytosol. Phosphoenolpyruvate:UDP-N-acetyl-D-glucosamine 1-carboxyvinyl-transferase (EC 2.5.1.7), encoded by STH_RS06185 and STH_RS14500 and STH_RS16455.
- H2O + Chitobiose => 2 N-Acetyl-D-glucosamine in the cytosol. chitobiose N-acetylglucosaminohydrolase (EC 3.2.1.52), encoded by STH_RS12425 and STH_RS01615 and STH_RS01595.
- Acetyl-CoA + D-Glucosamine1-phosphate => CoA + H+ + N-Acetyl-D-glucosamine1-phosphate in the cytosol. Acetyl-CoA:D-glucosamine-1-phosphate N-acetyltransferase (EC 2.3.1.157), encoded by STH_RS16115.
- UTP + N-Acetyl-D-glucosamine1-phosphate <=> PPi + UDP-N-acetylglucosamine in the cytosol. UTP:N-acetyl-alpha-D-glucosamine-1-phosphate uridylyltransferase (EC 2.7.7.23), encoded by STH_RS16115.
- H2O + UDP-N-acetylglucosamine => UDP + N-Acetyl-D-mannosamine in the cytosol. UDP-N-acetyl-D-glucosamine 2-epimerase (EC 3.2.1.183, 5.1.3.14), encoded by STH_RS00455.
- UDP-N-acetylglucosamine <=> UDP-N-acetyl-D-galactosamine in the cytosol. UDP-N-acetyl-D-glucosamine 4-epimerase (EC 5.1.3.2, 5.1.3.7), encoded by STH_RS14020 and STH_RS17505 and STH_RS06945 and STH_RS06935.
- UDP-N-acetylglucosamine <=> UDP-N-acetyl-D-mannosamine in the cytosol. UDP-N-acetyl-D-glucosamine 2-epimerase (EC 5.1.3.14), encoded by STH_RS00455.

Genes: STH_RS00455, STH_RS14020, STH_RS17505, STH_RS06945, STH_RS06935, STH_RS03115, STH_RS09730, STH_RS06530, STH_RS03120, STH_RS06525, STH_RS03545, STH_RS06180, STH_RS06185, STH_RS14500, STH_RS16455, STH_RS12425, STH_RS01615, STH_RS01595, STH_RS16115, STH_RS01010